One subsystem of Lactobacillus johnsonii strain UBA1155 (Tjmoutinho/Lactobacillus), a genome-scale metabolic model of Lactobacillus johnsonii: 93 reactions and 70 genes.
The model file names no subsystems; reactions are grouped by the subsystem or pathway that their identifiers have in BiGG, VMH, KEGG or MetaCyc, so a group may be only a fragment of its pathway.

1. hydrogenase (ubiquinone-8: 2 protons), EC 1.18.99.1
   2 H+ [cytosol] + H2 [cytosol] + Ubiquinone-8 [cytosol] → 2 H+ [extracellular] + Ubiquinol-8 [cytosol]
   Genes: 33959_._345_._peg_._854

2. L-methionine R-oxide transport via ABC system
   H2O [cytosol] + ATP [cytosol] + L-methionine R-oxide [extracellular] → ADP [cytosol] + Phosphate [cytosol] + H+ [cytosol] + L-methionine R-oxide [cytosol]
   Genes: 33959_._345_._peg_._1059 and 33959_._345_._peg_._1061

3. Lead (Pb+2) ABC transporter
   H2O [cytosol] + ATP [cytosol] + Pb [cytosol] → ADP [cytosol] + Phosphate [cytosol] + H+ [cytosol] + Pb [extracellular]
   Genes: 33959_._345_._peg_._611 or 33959_._345_._peg_._882

4. glycine transport in/out via proton symport, EC 2.A.3.1.-
   Glycine [extracellular] + H+ [extracellular] ⇌ Glycine [cytosol] + H+ [cytosol]
   Genes: 33959_._345_._peg_._1296 or 33959_._345_._peg_._468

5. oligopeptide-transporting ATPase, EC 3.6.3.23, 3.A.1.5.-
   H2O [cytosol] + ATP [cytosol] + L-alanylglycine [extracellular] → ADP [cytosol] + Phosphate [cytosol] + H+ [cytosol] + L-alanylglycine [cytosol]
   Genes: (33959_._345_._peg_._1304 or 33959_._345_._peg_._387) or (33959_._345_._peg_._1306 or 33959_._345_._peg_._389) or (33959_._345_._peg_._1303 or 33959_._345_._peg_._388) or (33959_._345_._peg_._1307 or 33959_._345_._peg_._1308 or 33959_._345_._peg_._217 or 33959_._345_._peg_._391 or 33959_._345_._peg_._392 or 33959_._345_._peg_._928)

6. Dipeptide transport via ABC system (ala-thr), EC 3.A.1.5.-
   H2O [cytosol] + ATP [cytosol] + ala-L-Thr-L [extracellular] → ADP [cytosol] + Phosphate [cytosol] + H+ [cytosol] + ala-L-Thr-L [cytosol]
   Genes: (33959_._345_._peg_._1304 or 33959_._345_._peg_._387) or (33959_._345_._peg_._1306 or 33959_._345_._peg_._389) or (33959_._345_._peg_._1303 or 33959_._345_._peg_._388) or (33959_._345_._peg_._1307 or 33959_._345_._peg_._1308 or 33959_._345_._peg_._217 or 33959_._345_._peg_._391 or 33959_._345_._peg_._392 or 33959_._345_._peg_._928)

7. Dipeptide transport via ABC system (ala-glu), EC 3.A.1.5.-
   H2O [cytosol] + ATP [cytosol] + ala-L-glu-L [extracellular] → ADP [cytosol] + Phosphate [cytosol] + H+ [cytosol] + ala-L-glu-L [cytosol]
   Genes: (33959_._345_._peg_._1304 or 33959_._345_._peg_._387) or (33959_._345_._peg_._1306 or 33959_._345_._peg_._389) or (33959_._345_._peg_._1303 or 33959_._345_._peg_._388) or (33959_._345_._peg_._1307 or 33959_._345_._peg_._1308 or 33959_._345_._peg_._217 or 33959_._345_._peg_._391 or 33959_._345_._peg_._392 or 33959_._345_._peg_._928)

8. salicin transport via PEP:Pyr PTS
   Phosphoenolpyruvate [cytosol] + Salicin [extracellular] ⇌ Pyruvate [cytosol] + Salicin-6P [cytosol]
   Genes: (33959_._345_._peg_._134 or 33959_._345_._peg_._1650) and (33959_._345_._peg_._134 or 33959_._345_._peg_._1650) and (33959_._345_._peg_._134 or 33959_._345_._peg_._1650) and 33959_._345_._peg_._729

9. D-glucosamine transport via PEP:Pyr PTS
   Phosphoenolpyruvate [cytosol] + GLUM [extracellular] ⇌ Pyruvate [cytosol] + D-Glucosamine phosphate [cytosol]
   Genes: 33959_._345_._peg_._729

10. D-fructose transport via PEP:Pyr PTS
   Phosphoenolpyruvate [cytosol] + D-Fructose [extracellular] ⇌ Pyruvate [cytosol] + D-fructose-1-phosphate [cytosol]
   Genes: 33959_._345_._peg_._163 and 33959_._345_._peg_._163 and 33959_._345_._peg_._163 and 33959_._345_._peg_._729

11. mannitol transport via PEP:Pyr PTS
   Phosphoenolpyruvate [cytosol] + D-Mannitol [extracellular] ⇌ Pyruvate [cytosol] + D-mannitol-1-phosphate [cytosol]
   Genes: 33959_._345_._peg_._729

12. maltose transport via PEP:Pyr PTS
   Phosphoenolpyruvate [cytosol] + Maltose [extracellular] ⇌ Pyruvate [cytosol] + maltose-6-phosphate [cytosol]
   Genes: 33959_._345_._peg_._729

13. sucrose transport via PEP:Pyr PTS
   Phosphoenolpyruvate [cytosol] + Sucrose [extracellular] ⇌ Pyruvate [cytosol] + 6-Phosphosucrose [cytosol]
   Genes: 33959_._345_._peg_._109 and 33959_._345_._peg_._109 and 33959_._345_._peg_._729

14. Galactitol transport via PEP:Pyr PTS
   Phosphoenolpyruvate [cytosol] + Dulcose [extracellular] ⇌ Pyruvate [cytosol] + Galactitol 1-phosphate [cytosol]
   Genes: (33959_._345_._peg_._814 or 33959_._345_._peg_._849) and 33959_._345_._peg_._729 and 33959_._345_._peg_._812 and 33959_._345_._peg_._815

15. N-Acetyl-D-glucosamine transport via PEP:Pyr PTS
   Phosphoenolpyruvate [cytosol] + N-Acetyl-D-glucosamine [extracellular] ⇌ Pyruvate [cytosol] + N-Acetyl-D-glucosamine 6-phosphate [cytosol]
   Genes: 33959_._345_._peg_._729

16. arbutin transport via PEP:Pyr PTS
   Phosphoenolpyruvate [cytosol] + Ursin [extracellular] ⇌ Pyruvate [cytosol] + Arbutin-6P [cytosol]
   Genes: (33959_._345_._peg_._134 or 33959_._345_._peg_._1650) and (33959_._345_._peg_._134 or 33959_._345_._peg_._1650) and (33959_._345_._peg_._134 or 33959_._345_._peg_._1650) and 33959_._345_._peg_._729

17. Lactose transport via PEP:Pyr PTS
   Phosphoenolpyruvate [cytosol] + LACT [extracellular] ⇌ Pyruvate [cytosol] + Lactose-6-phosphate [cytosol]
   Genes: 33959_._345_._peg_._1736 or 33959_._345_._peg_._1735 or 33959_._345_._peg_._1736

18. D-sorbitol transport via PEP:Pyr PTS
   Phosphoenolpyruvate [cytosol] + Sorbitol [extracellular] ⇌ Pyruvate [cytosol] + Sorbitol 6-phosphate [cytosol]
   Genes: 33959_._345_._peg_._729

19. D-mannose transport via PEP:Pyr PTS
   Phosphoenolpyruvate [cytosol] + D-Mannose [extracellular] ⇌ Pyruvate [cytosol] + D-mannose-6-phosphate [cytosol]
   Genes: (33959_._345_._peg_._1186 or 33959_._345_._peg_._1190 or 33959_._345_._peg_._95) or (33959_._345_._peg_._729 and 33959_._345_._peg_._93 and 33959_._345_._peg_._93 and 33959_._345_._peg_._94)

20. D-glucose transport via PEP:Pyr PTS
   D-Glucose [extracellular] + Phosphoenolpyruvate [cytosol] ⇌ Pyruvate [cytosol] + D-glucose-6-phosphate [cytosol]
   Genes: 33959_._345_._peg_._729

21. trehalose transport via PEP:Pyr PTS
   Phosphoenolpyruvate [cytosol] + TRHL [extracellular] ⇌ Pyruvate [cytosol] + Trehalose 6-phosphate [cytosol]
   Genes: 33959_._345_._peg_._1775 and 33959_._345_._peg_._1775 and 33959_._345_._peg_._729

22. cellobiose transport via PEP:Pyr PTS
   Phosphoenolpyruvate [cytosol] + CELB [extracellular] ⇌ Pyruvate [cytosol] + cellobiose 6-phoshate [cytosol]
   Genes: ((33959_._345_._peg_._122 or 33959_._345_._peg_._1528 or 33959_._345_._peg_._371 or 33959_._345_._peg_._379 or 33959_._345_._peg_._955) and (33959_._345_._peg_._1527 or 33959_._345_._peg_._374)) or (33959_._345_._peg_._1529 or 33959_._345_._peg_._372)

23. Cadmium-translocating P-type ATPase, EC 3.6.3.3, 3.6.3.46, 3.A.3.-.-
   H2O [cytosol] + ATP [cytosol] + Cd2+ [cytosol] → ADP [cytosol] + Phosphate [cytosol] + H+ [cytosol] + Cd2+ [extracellular]
   Genes: 33959_._345_._peg_._611 or 33959_._345_._peg_._882

24. ATP phosphohydrolase (glycerol-3-phosphate-importing), EC 3.6.3.20, 7.6.2.j
   H2O [cytosol] + ATP [cytosol] + Glycerol-3-phosphate [extracellular] → ADP [cytosol] + Phosphate [cytosol] + H+ [cytosol] + Glycerol-3-phosphate [cytosol]
   Genes: 33959_._345_._peg_._529

25. H2Ot5
   H2O [cytosol] → H2O [extracellular]

26. oligopeptide-transporting ATPase, EC 3.6.3.23, 3.A.1.5.-
   H2O [cytosol] + ATP [cytosol] + Cys-Gly [extracellular] → ADP [cytosol] + Phosphate [cytosol] + H+ [cytosol] + Cys-Gly [cytosol]
   Genes: (33959_._345_._peg_._1304 or 33959_._345_._peg_._387) or (33959_._345_._peg_._1306 or 33959_._345_._peg_._389) or (33959_._345_._peg_._1303 or 33959_._345_._peg_._388) or (33959_._345_._peg_._1307 or 33959_._345_._peg_._1308 or 33959_._345_._peg_._217 or 33959_._345_._peg_._391 or 33959_._345_._peg_._392 or 33959_._345_._peg_._928)

27. arginine/ornithine antiporter
   L-Arginine [extracellular] + Ornithine [cytosol] ⇌ L-Arginine [cytosol] + Ornithine [extracellular]
   Genes: 33959_._345_._peg_._971

28. oligopeptide-transporting ATPase, EC 3.6.3.23, 3.A.1.5.-
   H2O [cytosol] + ATP [cytosol] + Gly-Met [extracellular] → ADP [cytosol] + Phosphate [cytosol] + H+ [cytosol] + Gly-Met [cytosol]
   Genes: (33959_._345_._peg_._1304 or 33959_._345_._peg_._387) or (33959_._345_._peg_._1306 or 33959_._345_._peg_._389) or (33959_._345_._peg_._1303 or 33959_._345_._peg_._388) or (33959_._345_._peg_._1307 or 33959_._345_._peg_._1308 or 33959_._345_._peg_._217 or 33959_._345_._peg_._391 or 33959_._345_._peg_._392 or 33959_._345_._peg_._928)

29. phosphate-transporting ATPase, EC 3.6.3.27, 3.A.1.7.-, 7.3.2.1
   H2O [cytosol] + ATP [cytosol] + Phosphate [extracellular] ⇌ ADP [cytosol] + 2 Phosphate [cytosol] + H+ [cytosol]
   Genes: (33959_._345_._peg_._973 or 33959_._345_._peg_._974) and 33959_._345_._peg_._975 and 33959_._345_._peg_._976 and 33959_._345_._peg_._977

30. nonpolar-amino-acid-transporting ATPase, EC 3.6.3.22
   H2O [cytosol] + ATP [cytosol] + L-Methionine [extracellular] → ADP [cytosol] + Phosphate [cytosol] + L-Methionine [cytosol] + H+ [cytosol]
   Genes: 33959_._345_._peg_._1059 and 33959_._345_._peg_._1061

31. cytochrome oxidase bo3 (ubiquinol-8: 2.5 protons)
   0.5 O2 [cytosol] + 2.5 H+ [cytosol] + Ubiquinol-8 [cytosol] → H2O [cytosol] + 2.5 H+ [extracellular] + Ubiquinone-8 [cytosol]
   Genes: 33959_._345_._peg_._854 and 33959_._345_._peg_._855

32. zinc transport via ABC system, EC 3.A.1.15.-, 7.2.2.s
   H2O [cytosol] + ATP [cytosol] + Zn2+ [extracellular] → ADP [cytosol] + Phosphate [cytosol] + Zn2+ [cytosol] + H+ [cytosol]
   Genes: 33959_._345_._peg_._169

33. oligopeptide-transporting ATPase, EC 3.6.3.23, 3.A.1.5.-
   H2O [cytosol] + ATP [cytosol] + ala-L-asp-L [extracellular] → ADP [cytosol] + Phosphate [cytosol] + H+ [cytosol] + ala-L-asp-L [cytosol]
   Genes: (33959_._345_._peg_._1304 or 33959_._345_._peg_._387) or (33959_._345_._peg_._1306 or 33959_._345_._peg_._389) or (33959_._345_._peg_._1303 or 33959_._345_._peg_._388) or (33959_._345_._peg_._1307 or 33959_._345_._peg_._1308 or 33959_._345_._peg_._217 or 33959_._345_._peg_._391 or 33959_._345_._peg_._392 or 33959_._345_._peg_._928)

34. Gly-Phe ABC transporters, EC 3.A.1.5.-
   H2O [cytosol] + ATP [cytosol] + Gly-Phe [extracellular] → ADP [cytosol] + Phosphate [cytosol] + H+ [cytosol] + Gly-Phe [cytosol]
   Genes: (33959_._345_._peg_._1304 or 33959_._345_._peg_._387) or (33959_._345_._peg_._1306 or 33959_._345_._peg_._389) or (33959_._345_._peg_._1303 or 33959_._345_._peg_._388) or (33959_._345_._peg_._1307 or 33959_._345_._peg_._1308 or 33959_._345_._peg_._217 or 33959_._345_._peg_._391 or 33959_._345_._peg_._392 or 33959_._345_._peg_._928)

35. D-serine transport via proton symport, EC 2.A.3.1.-
   H+ [extracellular] + D-Serine [extracellular] ⇌ H+ [cytosol] + D-Serine [cytosol]
   Genes: 33959_._345_._peg_._1296 or 33959_._345_._peg_._468

36. 4-aminobutyrate/glutamate antiport
   L-Glutamate [extracellular] + GABA [cytosol] ⇌ L-Glutamate [cytosol] + GABA [extracellular]
   Genes: 33959_._345_._peg_._581

37. SERt2, EC 2.A.42.-.-
   L-Serine [extracellular] + H+ [extracellular] ⇌ L-Serine [cytosol] + H+ [cytosol]
   Genes: 33959_._345_._peg_._1296 or 33959_._345_._peg_._468

38. D-methionine transport via ABC system, EC 7.4.2.j
   H2O [cytosol] + ATP [cytosol] + D-Methionine [extracellular] → ADP [cytosol] + Phosphate [cytosol] + H+ [cytosol] + D-Methionine [cytosol]
   Genes: 33959_._345_._peg_._1059 and 33959_._345_._peg_._1061

39. Butyro-betaine ABC transport
   H2O [cytosol] + ATP [cytosol] + Butyro-betaine [extracellular] → ADP [cytosol] + Phosphate [cytosol] + H+ [cytosol] + Butyro-betaine [cytosol]
   Genes: 33959_._345_._peg_._946 and 33959_._345_._peg_._946 and 33959_._345_._peg_._947

40. Gly-Cys ABC transporters, EC 3.A.1.5.-
   H2O [cytosol] + ATP [cytosol] + Gly-Cys [extracellular] → ADP [cytosol] + Phosphate [cytosol] + H+ [cytosol] + Gly-Cys [cytosol]
   Genes: (33959_._345_._peg_._1304 or 33959_._345_._peg_._387) or (33959_._345_._peg_._1306 or 33959_._345_._peg_._389) or (33959_._345_._peg_._1303 or 33959_._345_._peg_._388) or (33959_._345_._peg_._1307 or 33959_._345_._peg_._1308 or 33959_._345_._peg_._217 or 33959_._345_._peg_._391 or 33959_._345_._peg_._392 or 33959_._345_._peg_._928)

41. Xanthine ion-coupled transport, EC 2.A.40.-.-
   H+ [extracellular] + XAN [extracellular] ⇌ H+ [cytosol] + XAN [cytosol]
   Genes: 33959_._345_._peg_._339

42. oligopeptide-transporting ATPase, EC 3.6.3.23, 3.A.1.5.-
   H2O [cytosol] + ATP [cytosol] + Gly-Gln [extracellular] → ADP [cytosol] + Phosphate [cytosol] + H+ [cytosol] + Gly-Gln [cytosol]
   Genes: (33959_._345_._peg_._1304 or 33959_._345_._peg_._387) or (33959_._345_._peg_._1306 or 33959_._345_._peg_._389) or (33959_._345_._peg_._1303 or 33959_._345_._peg_._388) or (33959_._345_._peg_._1307 or 33959_._345_._peg_._1308 or 33959_._345_._peg_._217 or 33959_._345_._peg_._391 or 33959_._345_._peg_._392 or 33959_._345_._peg_._928)

43. riboflavin transport in via proton symport
   H+ [extracellular] + Riboflavin [extracellular] ⇌ H+ [cytosol] + Riboflavin [cytosol]
   Genes: 33959_._345_._peg_._1218

44. D-alanine transport via proton symport, EC 2.A.3.1.-
   H+ [extracellular] + D-Alanine [extracellular] ⇌ H+ [cytosol] + D-Alanine [cytosol]
   Genes: (33959_._345_._peg_._1296 or 33959_._345_._peg_._468) or (33959_._345_._peg_._1296 or 33959_._345_._peg_._468)

45. Glycine betaine transport via ABC system, EC 3.A.1.12.-
   H2O [cytosol] + ATP [cytosol] + BET [extracellular] → ADP [cytosol] + Phosphate [cytosol] + H+ [cytosol] + BET [cytosol]
   Genes: (33959_._345_._peg_._946 and 33959_._345_._peg_._946 and 33959_._345_._peg_._947) or 33959_._345_._peg_._947

46. Gly-Try ABC transporters, EC 3.A.1.5.-
   H2O [cytosol] + ATP [cytosol] + Gly-Tyr [extracellular] → ADP [cytosol] + Phosphate [cytosol] + H+ [cytosol] + Gly-Tyr [cytosol]
   Genes: (33959_._345_._peg_._1304 or 33959_._345_._peg_._387) or (33959_._345_._peg_._1306 or 33959_._345_._peg_._389) or (33959_._345_._peg_._1303 or 33959_._345_._peg_._388) or (33959_._345_._peg_._1307 or 33959_._345_._peg_._1308 or 33959_._345_._peg_._217 or 33959_._345_._peg_._391 or 33959_._345_._peg_._392 or 33959_._345_._peg_._928)

47. ATP phosphohydrolase (ferric-ion-transporting), EC 3.6.3.30, 7.2.2.e
   H2O [cytosol] + ATP [cytosol] + fe3 [extracellular] → ADP [cytosol] + Phosphate [cytosol] + H+ [cytosol] + fe3 [cytosol]

48. Proton sodium antiport
   H+ [cytosol] + Na+ [extracellular] ⇌ H+ [extracellular] + Na+ [cytosol]
   Genes: 33959_._345_._peg_._838 or 33959_._345_._peg_._838

49. manganese transport in via proton symport, EC 2.A.55.-.-
   Mn2+ [extracellular] + H+ [extracellular] → Mn2+ [cytosol] + H+ [cytosol]
   Genes: 33959_._345_._peg_._674

50. cobalt transport in/out via permease (no H+)
   Co2+ [cytosol] ⇌ Co2+ [extracellular]
   Genes: 33959_._345_._peg_._1689

51. arsenobetaine transport in via ABC system
   H2O [cytosol] + ATP [cytosol] + ARSENOBETAINE [extracellular] → ADP [cytosol] + Phosphate [cytosol] + H+ [cytosol] + ARSENOBETAINE [cytosol]
   Genes: 33959_._345_._peg_._946 and 33959_._345_._peg_._946 and 33959_._345_._peg_._947

52. L-methionine S-oxide transport via ABC system
   H2O [cytosol] + ATP [cytosol] + L-Methionine S-oxide [extracellular] → ADP [cytosol] + Phosphate [cytosol] + H+ [cytosol] + L-Methionine S-oxide [cytosol]
   Genes: 33959_._345_._peg_._1059 and 33959_._345_._peg_._1061

53. Mercury (Hg+2) ABC transporter
   H2O [cytosol] + ATP [cytosol] + Hg2+ [cytosol] → ADP [cytosol] + Phosphate [cytosol] + H+ [cytosol] + Hg2+ [extracellular]
   Genes: 33959_._345_._peg_._611 or 33959_._345_._peg_._882

54. oligopeptide-transporting ATPase, EC 3.6.3.23, 3.A.1.5.-
   H2O [cytosol] + ATP [cytosol] + Ala-Leu [extracellular] → ADP [cytosol] + Phosphate [cytosol] + H+ [cytosol] + Ala-Leu [cytosol]
   Genes: (33959_._345_._peg_._1304 or 33959_._345_._peg_._387) or (33959_._345_._peg_._1306 or 33959_._345_._peg_._389) or (33959_._345_._peg_._1303 or 33959_._345_._peg_._388) or (33959_._345_._peg_._1307 or 33959_._345_._peg_._1308 or 33959_._345_._peg_._217 or 33959_._345_._peg_._391 or 33959_._345_._peg_._392 or 33959_._345_._peg_._928)

55. oligopeptide-transporting ATPase, EC 3.6.3.23
   H2O [cytosol] + ATP [cytosol] + gly-asp-L [extracellular] → ADP [cytosol] + Phosphate [cytosol] + H+ [cytosol] + gly-asp-L [cytosol]
   Genes: (33959_._345_._peg_._1304 or 33959_._345_._peg_._387) or (33959_._345_._peg_._1306 or 33959_._345_._peg_._389) or (33959_._345_._peg_._1303 or 33959_._345_._peg_._388) or (33959_._345_._peg_._1307 or 33959_._345_._peg_._1308 or 33959_._345_._peg_._217 or 33959_._345_._peg_._391 or 33959_._345_._peg_._392 or 33959_._345_._peg_._928)

56. cytochrome oxidase bd (menaquinol-8: 2 protons)
   0.5 O2 [cytosol] + 2 H+ [cytosol] + Menaquinol 8 [cytosol] → H2O [cytosol] + 2 H+ [extracellular] + Menaquinone 8 [cytosol]
   Genes: 33959_._345_._peg_._854 or 33959_._345_._peg_._855

57. monosaccharide-transporting ATPase, EC 3.6.3.17
   H2O [cytosol] + ATP [cytosol] + D-Ribose [extracellular] → ADP [cytosol] + Phosphate [cytosol] + H+ [cytosol] + D-Ribose [cytosol]
   Genes: 33959_._345_._peg_._1606

58. Hypoxanthine ion-coupled transport
   H+ [extracellular] + HYXN [extracellular] ⇌ H+ [cytosol] + HYXN [cytosol]
   Genes: 33959_._345_._peg_._1710 or 33959_._345_._peg_._871 or 33959_._345_._peg_._873 or 33959_._345_._peg_._874

59. Crotono-betaine ABC transport
   H2O [cytosol] + ATP [cytosol] + crotonobetaine [extracellular] → ADP [cytosol] + Phosphate [cytosol] + H+ [cytosol] + crotonobetaine [cytosol]
   Genes: 33959_._345_._peg_._946 and 33959_._345_._peg_._946 and 33959_._345_._peg_._947

60. Dipeptide transport via ABC system (gly-pro-L), EC 3.A.1.5.-
   H2O [cytosol] + ATP [cytosol] + gly-pro-L [extracellular] → ADP [cytosol] + Phosphate [cytosol] + H+ [cytosol] + gly-pro-L [cytosol]
   Genes: (33959_._345_._peg_._1304 or 33959_._345_._peg_._387) or (33959_._345_._peg_._1306 or 33959_._345_._peg_._389) or (33959_._345_._peg_._1303 or 33959_._345_._peg_._388) or (33959_._345_._peg_._1307 or 33959_._345_._peg_._1308 or 33959_._345_._peg_._217 or 33959_._345_._peg_._391 or 33959_._345_._peg_._392 or 33959_._345_._peg_._928)

61. Gly-Leu ABC transporters, EC 3.A.1.5.-
   H2O [cytosol] + ATP [cytosol] + Gly-Leu [extracellular] → ADP [cytosol] + Phosphate [cytosol] + H+ [cytosol] + Gly-Leu [cytosol]
   Genes: (33959_._345_._peg_._1304 or 33959_._345_._peg_._387) or (33959_._345_._peg_._1306 or 33959_._345_._peg_._389) or (33959_._345_._peg_._1303 or 33959_._345_._peg_._388) or (33959_._345_._peg_._1307 or 33959_._345_._peg_._1308 or 33959_._345_._peg_._217 or 33959_._345_._peg_._391 or 33959_._345_._peg_._392 or 33959_._345_._peg_._928)

62. O2 transport via diffusion
   O2 [extracellular] ⇌ O2 [cytosol]

63. Dipeptide transport via ABC system (gly-glu)
   H2O [cytosol] + ATP [cytosol] + gly-glu-L [extracellular] → ADP [cytosol] + Phosphate [cytosol] + H+ [cytosol] + gly-glu-L [cytosol]
   Genes: (33959_._345_._peg_._1304 or 33959_._345_._peg_._387) or (33959_._345_._peg_._1306 or 33959_._345_._peg_._389) or (33959_._345_._peg_._1303 or 33959_._345_._peg_._388) or (33959_._345_._peg_._1307 or 33959_._345_._peg_._1308 or 33959_._345_._peg_._217 or 33959_._345_._peg_._391 or 33959_._345_._peg_._392 or 33959_._345_._peg_._928)

64. oligopeptide-transporting ATPase, EC 3.6.3.23, 3.A.1.5.-
   H2O [cytosol] + ATP [cytosol] + Ala-Gln [extracellular] → ADP [cytosol] + Phosphate [cytosol] + H+ [cytosol] + Ala-Gln [cytosol]
   Genes: (33959_._345_._peg_._1304 or 33959_._345_._peg_._387) or (33959_._345_._peg_._1306 or 33959_._345_._peg_._389) or (33959_._345_._peg_._1303 or 33959_._345_._peg_._388) or (33959_._345_._peg_._1307 or 33959_._345_._peg_._1308 or 33959_._345_._peg_._217 or 33959_._345_._peg_._391 or 33959_._345_._peg_._392 or 33959_._345_._peg_._928)

65. Uracil permease, EC 2.A.40.-.-
   H+ [extracellular] + Uracil [extracellular] ⇌ H+ [cytosol] + Uracil [cytosol]
   Genes: 33959_._345_._peg_._1729

66. Dipeptide transport via ABC system (met-ala), EC 3.A.1.5.-
   H2O [cytosol] + ATP [cytosol] + met-L-ala-L [extracellular] → ADP [cytosol] + Phosphate [cytosol] + H+ [cytosol] + met-L-ala-L [cytosol]
   Genes: (33959_._345_._peg_._1304 or 33959_._345_._peg_._387) or (33959_._345_._peg_._1306 or 33959_._345_._peg_._389) or (33959_._345_._peg_._1303 or 33959_._345_._peg_._388) or (33959_._345_._peg_._1307 or 33959_._345_._peg_._1308 or 33959_._345_._peg_._217 or 33959_._345_._peg_._391 or 33959_._345_._peg_._392 or 33959_._345_._peg_._928)

67. Dipeptide transport via ABC system (gly-asn), EC 3.A.1.5.-
   H2O [cytosol] + ATP [cytosol] + gly-asn-L [extracellular] → ADP [cytosol] + Phosphate [cytosol] + H+ [cytosol] + gly-asn-L [cytosol]
   Genes: (33959_._345_._peg_._1304 or 33959_._345_._peg_._387) or (33959_._345_._peg_._1306 or 33959_._345_._peg_._389) or (33959_._345_._peg_._1303 or 33959_._345_._peg_._388) or (33959_._345_._peg_._1307 or 33959_._345_._peg_._1308 or 33959_._345_._peg_._217 or 33959_._345_._peg_._391 or 33959_._345_._peg_._392 or 33959_._345_._peg_._928)

68. Potassium uptake, EC 1.A.1.-.-
   K+ [extracellular] ⇌ K+ [cytosol]
   Genes: 33959_._345_._peg_._1265

69. oligopeptide-transporting ATPase, EC 3.6.3.23, 3.A.1.5.-
   H2O [cytosol] + ATP [cytosol] + Ala-His [extracellular] → ADP [cytosol] + Phosphate [cytosol] + H+ [cytosol] + Ala-His [cytosol]
   Genes: (33959_._345_._peg_._1304 or 33959_._345_._peg_._387) or (33959_._345_._peg_._1306 or 33959_._345_._peg_._389) or (33959_._345_._peg_._1303 or 33959_._345_._peg_._388) or (33959_._345_._peg_._1307 or 33959_._345_._peg_._1308 or 33959_._345_._peg_._217 or 33959_._345_._peg_._391 or 33959_._345_._peg_._392 or 33959_._345_._peg_._928)

70. thiamine transport via ABC system, EC 7.6.2.p
   H2O [cytosol] + ATP [cytosol] + Thiamin [extracellular] → ADP [cytosol] + Phosphate [cytosol] + H+ [cytosol] + Thiamin [cytosol]
   Genes: 33959_._345_._peg_._502

71. CO2 transporter via diffusion
   CO2 [extracellular] ⇌ CO2 [cytosol]

72. CoA transporter
   CoA [extracellular] → CoA [cytosol]

73. M-diaminopimelic acid ABC transport, EC 7.4.2.-
   H2O [cytosol] + ATP [cytosol] + meso-2,6-Diaminopimelate [extracellular] → ADP [cytosol] + Phosphate [cytosol] + H+ [cytosol] + meso-2,6-Diaminopimelate [cytosol]

74. chlorideion transport out via diffusion
   Cl- [extracellular] → Cl- [cytosol]

75. L-valine transport in via proton symport
   H+ [extracellular] + L-Valine [extracellular] → H+ [cytosol] + L-Valine [cytosol]

76. Octadecanoate transport via proton symport
   H+ [extracellular] + ocdca [extracellular] → H+ [cytosol] + ocdca [cytosol]

77. ATP phosphohydrolase (polar-amino-acid-importing), EC 3.6.3.21
   H2O [cytosol] + ATP [cytosol] + L-Lysine [extracellular] → ADP [cytosol] + Phosphate [cytosol] + L-Lysine [cytosol] + H+ [cytosol]

78. NADP transporter
   NADP [extracellular] → NADP [cytosol]

79. Menaquinone transport
   Menaquinone 7 [extracellular] → Menaquinone 7 [cytosol]

80. ARGt2
   L-Arginine [extracellular] + H+ [extracellular] → L-Arginine [cytosol] + H+ [cytosol]

81. sulfate transport in via proton symport, EC 2.A.53.-.-
   Sulfate [extracellular] + H+ [extracellular] → Sulfate [cytosol] + H+ [cytosol]

82. putrescine transport via ABC system, EC 3.6.3.31
   H2O [cytosol] + ATP [cytosol] + Putrescine [extracellular] → ADP [cytosol] + Phosphate [cytosol] + H+ [cytosol] + Putrescine [cytosol]

83. Dephospho-CoA transporter
   2 H+ [extracellular] + Dephospho-CoA [extracellular] → 2 H+ [cytosol] + Dephospho-CoA [cytosol]

84. Heme transport via ABC system
   H2O [cytosol] + ATP [cytosol] + Heme [extracellular] → ADP [cytosol] + Phosphate [cytosol] + Heme [cytosol] + H+ [cytosol]

85. Branched chain amino acid:H+ symporter (Isoleucine)
   H+ [extracellular] + L-Isoleucine [extracellular] → H+ [cytosol] + L-Isoleucine [cytosol]

86. L-tryptophan transport in via proton symport, EC 2.A.3.1.-
   L-Tryptophan [extracellular] + H+ [extracellular] → L-Tryptophan [cytosol] + H+ [cytosol]

87. spermidine transport via ABC system, EC 3.6.3.31
   H2O [cytosol] + ATP [cytosol] + Spermidine [extracellular] → ADP [cytosol] + Phosphate [cytosol] + H+ [cytosol] + Spermidine [cytosol]

88. folate transport via proton simport
   H+ [extracellular] + Folate [extracellular] → H+ [cytosol] + Folate [cytosol]

89. calcium transport in/out via proton antiporter, EC 2.A.19.-.-
   Ca2+ [extracellular] + H+ [cytosol] → Ca2+ [cytosol] + H+ [extracellular]

90. Copper transport via ABC system
   H2O [cytosol] + ATP [cytosol] + Cu2+ [extracellular] → ADP [cytosol] + Phosphate [cytosol] + Cu2+ [cytosol] + H+ [cytosol]
   Genes: 33959_._345_._peg_._611 or 33959_._345_._peg_._882

91. Copper-transporting ATPase, EC 3.6.3.-, 3.6.3.4, 3.A.3.-.-
   H2O [cytosol] + ATP [cytosol] + Cu2+ [cytosol] → ADP [cytosol] + Phosphate [cytosol] + Cu2+ [extracellular] + H+ [cytosol]
   Genes: 33959_._345_._peg_._611 or 33959_._345_._peg_._882

92. Mg2+-importing ATPase, EC 3.6.3.2, 7.2.2.m
   H2O [cytosol] + ATP [cytosol] + Mg [extracellular] → ADP [cytosol] + Phosphate [cytosol] + H+ [cytosol] + Mg [cytosol]

93. magnesium transport in/out via permease (no H+), EC 1.A.35.-.-
   Mg [cytosol] ⇌ Mg [extracellular]
   Genes: 33959_._345_._peg_._1689

Subsystem: Transport